Metabolic pathways - Mucilaginibacter daejeonensis (part 4 of 6)
KEGG pathway mdj01100
Organism: Mucilaginibacter daejeonensis (Prokaryotes > Bacteria > Bacteroidota > Mucilaginibacter)
Derived from the reference map by orthology, which does not show that the pathway is active here.

## C1-unit interconversion, prokaryotes (module M00140, partly present)
1. Tetrahydrofolate <=> 5,10-Methylenetetrahydrofolate. 5,10-Methylenetetrahydrofolate + Glycine + H2O <=> Tetrahydrofolate + L-Serine (R00945, EC 2.1.2.1). Catalysed by glycine hydroxymethyltransferase: LLH06_18545.
2. 5,10-Methylenetetrahydrofolate <=> 5,10-Methenyltetrahydrofolate. 5,10-Methylenetetrahydrofolate + NADP+ <=> 5,10-Methenyltetrahydrofolate + NADPH (R01220, EC 1.5.1.5). Catalysed by methylenetetrahydrofolate dehydrogenase (NADP+) / methenyltetrahydrofolate cyclohydrolase: LLH06_08755.
3. 5,10-Methenyltetrahydrofolate <=> 10-Formyltetrahydrofolate. 5,10-Methenyltetrahydrofolate + H2O <=> 10-Formyltetrahydrofolate + H+ (R01655, EC 3.5.4.9). Catalysed by methylenetetrahydrofolate dehydrogenase (NADP+) / methenyltetrahydrofolate cyclohydrolase: LLH06_08755.
4. 10-Formyltetrahydrofolate <=> Tetrahydrofolate. Reaction R00943. No gene is listed for this step.

## Assimilatory sulfate reduction, sulfate => H2S (module M00176, partly present)
1. Sulfate <=> Adenylyl sulfate. ATP + Sulfate <=> Diphosphate + Adenylyl sulfate (R00529, EC 2.7.7.4). Catalysed by sulfate adenylyltransferase subunit 1: LLH06_05195; sulfate adenylyltransferase subunit 2: cysD (LLH06_05200).
2. Adenylyl sulfate <=> 3'-Phosphoadenylyl sulfate. Reaction R00509. No gene is listed for this step.
3. 3'-Phosphoadenylyl sulfate <=> Sulfite. Thioredoxin + 3'-Phosphoadenylyl sulfate <=> Thioredoxin disulfide + Sulfite + Adenosine 3',5'-bisphosphate (R02021, EC 1.8.4.8). Catalysed by phosphoadenosine phosphosulfate reductase: LLH06_05205.
4. Sulfite <=> Hydrogen sulfide. Hydrogen sulfide + 6 Oxidized ferredoxin + 3 H2O <=> Sulfite + 6 Reduced ferredoxin + 6 H+ (R00859, EC 1.8.7.1). Catalysed by sulfite reductase (ferredoxin): LLH06_05220.

## Isoleucine biosynthesis, pyruvate => 2-oxobutanoate (module M00535, partly present)
1. Pyruvate <=> (R)-2-Methylmalate. Reaction R07399. No gene is listed for this step.
2. (R)-2-Methylmalate <=> 2-Methylmaleate. (R)-2-Methylmalate <=> 2-Methylmaleate + H2O (R03896, EC 4.2.1.35). Catalysed by 3-isopropylmalate/(R)-2-methylmalate dehydratase large subunit: leuC; 3-isopropylmalate/(R)-2-methylmalate dehydratase small subunit: leuD.
3. 2-Methylmaleate <=> D-erythro-3-Methylmalate. 2-Methylmaleate + H2O <=> D-erythro-3-Methylmalate (R03898, EC 4.2.1.35). Catalysed by 3-isopropylmalate/(R)-2-methylmalate dehydratase large subunit: leuC; 3-isopropylmalate/(R)-2-methylmalate dehydratase small subunit: leuD.
4. D-erythro-3-Methylmalate <=> 2-Oxobutanoate. 2-Oxobutanoate + CO2 + NADH + H+ <=> D-erythro-3-Methylmalate + NAD+ (R00994, EC 1.1.1.85). Catalysed by 3-isopropylmalate dehydrogenase: leuB.

## Galactose degradation, Leloir pathway, galactose => alpha-D-glucose-1P (module M00632, partly present)
1. D-Galactose <=> alpha-D-Galactose (R10619, EC 5.1.3.3). Catalysed by aldose 1-epimerase: LLH06_13525, LLH06_16060.
2. alpha-D-Galactose <=> alpha-D-Galactose 1-phosphate. ATP + alpha-D-Galactose <=> ADP + alpha-D-Galactose 1-phosphate (R01092, EC 2.7.1.6). Catalysed by galactokinase: LLH06_07110.
3. alpha-D-Galactose 1-phosphate + UDP-glucose <=> UDP-alpha-D-galactose + D-Glucose 1-phosphate. Reaction R00955. No gene is listed for this step.
4. UDP-alpha-D-galactose <=> UDP-glucose. UDP-glucose <=> UDP-alpha-D-galactose (R00291, EC 5.1.3.2). Catalysed by UDP-glucose 4-epimerase: galE (LLH06_01510).

## Hydroxyproline degradation, trans-4-hydroxy-L-proline => 2-oxoglutarate (module M00948, partly present)
1. Hydroxyproline <=> cis-4-Hydroxy-D-proline (R03296, EC 5.1.1.8). Catalysed by 4-hydroxyproline epimerase: LLH06_16625.
2. cis-4-Hydroxy-D-proline <=> 1-Pyrroline-4-hydroxy-2-carboxylate. Reaction R11428. No gene is listed for this step.
3. 1-Pyrroline-4-hydroxy-2-carboxylate <=> 2,5-Dioxopentanoate. 1-Pyrroline-4-hydroxy-2-carboxylate + H2O <=> 2,5-Dioxopentanoate + Ammonia (R02280, EC 3.5.4.22). Catalysed by 1-pyrroline-4-hydroxy-2-carboxylate deaminase: LLH06_16635.
4. 2,5-Dioxopentanoate <=> 2-Oxoglutarate. 2,5-Dioxopentanoate + NADP+ + H2O <=> 2-Oxoglutarate + NADPH + H+ (R00264, EC 1.2.1.26). Catalysed by 2,5-dioxopentanoate dehydrogenase: LLH06_16630.

## GDP-DDmanHep biosynthesis, sedoheptulose-7P => GDP-DDmanHep (module M01028, partly present)
1. Sedoheptulose 7-phosphate <=> D-glycero-alpha-D-manno-Heptose 7-phosphate (R09769, EC 5.3.1.28). Catalysed by D-sedoheptulose 7-phosphate isomerase: LLH06_08260.
2. D-glycero-alpha-D-manno-Heptose 7-phosphate <=> D-glycero-alpha-D-manno-Heptose 1,7-bisphosphate. D-glycero-alpha-D-manno-Heptose 7-phosphate + ATP <=> D-glycero-alpha-D-manno-Heptose 1,7-bisphosphate + ADP (R09770, EC 2.7.1.168). Catalysed by D-glycero-alpha-D-manno-heptose-7-phosphate kinase: LLH06_15000.
3. D-glycero-alpha-D-manno-Heptose 1,7-bisphosphate <=> D-glycero-alpha-D-manno-Heptose 1-phosphate. D-glycero-alpha-D-manno-Heptose 1,7-bisphosphate + H2O <=> D-glycero-alpha-D-manno-Heptose 1-phosphate + Orthophosphate (R09771, EC 3.1.3.83). Catalysed by D-glycero-D-manno-heptose 1,7-bisphosphate phosphatase: LLH06_07350, LLH06_11325.
4. D-glycero-alpha-D-manno-Heptose 1-phosphate <=> GDP-D-glycero-alpha-D-manno-heptose. Reaction R09772. No gene is listed for this step.

## Serine biosynthesis, glycerate-3P => serine (module M00020, partly present)
1. 3-Phospho-D-glycerate <=> 3-Phosphonooxypyruvate. 3-Phospho-D-glycerate + NAD+ <=> 3-Phosphonooxypyruvate + NADH + H+ (R01513, EC 1.1.1.95). Catalysed by D-3-phosphoglycerate dehydrogenase / 2-oxoglutarate reductase: LLH06_13625, LLH06_17875, LLH06_18865.
2. 3-Phosphonooxypyruvate <=> O-Phospho-L-serine. O-Phospho-L-serine + 2-Oxoglutarate <=> 3-Phosphonooxypyruvate + L-Glutamate (R04173, EC 2.6.1.52). Catalysed by phosphoserine aminotransferase: serC (LLH06_13630).
3. O-Phospho-L-serine <=> L-Serine. Reaction R00582. No gene is listed for this step.

## C4-dicarboxylic acid cycle, NADP - malic enzyme type (module M00172, partly present)
1. Phosphoenolpyruvate <=> Oxaloacetate. Orthophosphate + Oxaloacetate <=> H2O + Phosphoenolpyruvate + CO2 (R00345, EC 4.1.1.31). Catalysed by phosphoenolpyruvate carboxylase: LLH06_09715.
2. Oxaloacetate <=> (S)-Malate. Reaction R00343. No gene is listed for this step.
3. (S)-Malate <=> Pyruvate + CO2. (S)-Malate + NADP+ <=> Pyruvate + CO2 + NADPH + H+ (R00216, EC 1.1.1.40). Catalysed by malate dehydrogenase (oxaloacetate-decarboxylating)(NADP+): LLH06_05070.
4. Pyruvate <=> Phosphoenolpyruvate. Reaction R00206. No gene is listed for this step.

## CDP-Abe biosynthesis, Glc-1P => CDP-Abe (module M01030, partly present)
1. D-Glucose 1-phosphate <=> CDP-glucose. CTP + D-Glucose 1-phosphate <=> Diphosphate + CDP-glucose (R00956, EC 2.7.7.33). Catalysed by glucose-1-phosphate cytidylyltransferase: rfbF (LLH06_08190).
2. CDP-glucose <=> CDP-4-dehydro-6-deoxy-D-glucose. CDP-glucose <=> CDP-4-dehydro-6-deoxy-D-glucose + H2O (R02426, EC 4.2.1.45). Catalysed by CDP-glucose 4,6-dehydratase: rfbG (LLH06_08195).
3. CDP-4-dehydro-6-deoxy-D-glucose <=> CDP-4-dehydro-3,6-dideoxy-D-glucose. Reaction R03391 or R03392. No gene is listed for this step.
4. CDP-4-dehydro-3,6-dideoxy-D-glucose <=> CDP-abequose. Reaction R08711. No gene is listed for this step.

## UDP-GalNAcA biosynthesis, UDP-GlcNAc => UDP-GalNAcA (module M01036, partly present)
1. UDP-N-acetyl-alpha-D-glucosamine <=> UDP-N-acetyl-2-amino-2-deoxy-D-glucuronate. UDP-N-acetyl-alpha-D-glucosamine + 2 NAD+ + H2O <=> UDP-N-acetyl-2-amino-2-deoxy-D-glucuronate + 2 NADH + 2 H+ (R00421, EC 1.1.1.136). Catalysed by UDP-N-acetyl-D-glucosamine/UDP-N-acetyl-D-galactosamine dehydrogenase: LLH06_08175.
2. UDP-N-acetyl-2-amino-2-deoxy-D-glucuronate <=> UDP-N-acetyl-D-galactosaminuronic acid. Reaction R08706. No gene is listed for this step.
3. From the substrate of step 1: UDP-N-acetyl-alpha-D-glucosamine <=> UDP-N-acetyl-D-galactosamine. Reaction R00418. No gene is listed for this step.
4. UDP-N-acetyl-D-galactosamine <=> UDP-N-acetyl-D-galactosaminuronic acid. UDP-N-acetyl-D-galactosamine + 2 NAD+ + H2O <=> UDP-N-acetyl-D-galactosaminuronic acid + 2 NADH + 2 H+ (R06894, EC 1.1.1.-). Catalysed by UDP-N-acetyl-D-glucosamine/UDP-N-acetyl-D-galactosamine dehydrogenase: LLH06_08175.

## Zeaxanthin biosynthesis, lycopene => beta-carotene => zeaxanthin (module M01045, partly present)
1. Lycopene <=> gamma-Carotene. Reaction R05341. No gene is listed for this step.
2. gamma-Carotene <=> beta-Carotene. Reaction R03824. No gene is listed for this step.
3. beta-Carotene => beta-Cryptoxanthin. beta-Carotene + 2 Reduced ferredoxin + H+ + Oxygen <=> beta-Cryptoxanthin + 2 Oxidized ferredoxin + H2O (R07558, EC 1.14.15.24). Catalysed by beta-carotene 3-hydroxylase: LLH06_02690.
4. beta-Cryptoxanthin => Zeaxanthin. beta-Cryptoxanthin + 2 Reduced ferredoxin + H+ + Oxygen <=> Zeaxanthin + 2 Oxidized ferredoxin + H2O (R07559, EC 1.14.15.24). Catalysed by beta-carotene 3-hydroxylase: LLH06_02690.

## Further reactions
Propenoyl-CoA <=> Propanoyl-CoA. Propanoyl-CoA + NADP+ <=> Propenoyl-CoA + NADPH + H+ (R00919, EC 1.3.1.-). Catalysed by acrylyl-CoA reductase (NADPH): LLH06_06560.
Catechol <=> 2-Hydroxymuconate semialdehyde. Catechol + Oxygen <=> 2-Hydroxymuconate semialdehyde (R00816, EC 1.13.11.2). Catalysed by catechol 2,3-dioxygenase: LLH06_07015.
4-Methylcatechol <=> 2-Hydroxy-5-methyl-cis,cis-muconic semialdehyde. 4-Methylcatechol + Oxygen <=> 2-Hydroxy-5-methyl-cis,cis-muconic semialdehyde (R05295, EC 1.13.11.2). Catalysed by catechol 2,3-dioxygenase: LLH06_07015.
2-Oxoglutarate <=> L-Glutamate. L-Glutamate + NADP+ + H2O <=> 2-Oxoglutarate + Ammonia + NADPH + H+ (R00248, EC 1.4.1.13, 1.4.1.3). Catalysed by glutamate dehydrogenase (NAD(P)+): LLH06_13900; glutamate synthase (NADPH) large chain: gltB (LLH06_11315); glutamate synthase (NADPH) small chain: LLH06_11310.
Uroporphyrinogen III <=> Precorrin 2. 2 S-Adenosyl-L-methionine + Uroporphyrinogen III <=> 2 S-Adenosyl-L-homocysteine + Precorrin 2 (R03194, EC 2.1.1.107). Catalysed by uroporphyrin-III C-methyltransferase: cobA (LLH06_05215).
15-cis-Phytoene <=> all-trans-Phytofluene. 15-cis-Phytoene + Acceptor <=> all-trans-Phytofluene + Reduced acceptor (R09692, EC 1.3.99.28, 1.3.99.29, 1.3.99.31). Catalysed by phytoene desaturase: crtI (LLH06_02635).
all-trans-Phytofluene <=> all-trans-zeta-Carotene. all-trans-Phytofluene + Acceptor <=> all-trans-zeta-Carotene + Reduced acceptor (R04787, EC 1.3.99.28, 1.3.99.29, 1.3.99.31). Catalysed by phytoene desaturase: crtI.
all-trans-zeta-Carotene <=> all-trans-Neurosporene. all-trans-zeta-Carotene + Reduced acceptor + Oxygen <=> all-trans-Neurosporene + 2 H2O + Acceptor (R04798, EC 1.3.99.26, 1.3.99.28, 1.3.99.31). Catalysed by phytoene desaturase: crtI.
all-trans-Neurosporene <=> Lycopene. all-trans-Neurosporene + Reduced acceptor + Oxygen <=> Lycopene + Acceptor + 2 H2O (R04800, EC 1.3.99.26, 1.3.99.31). Catalysed by phytoene desaturase: crtI.
trans-Anhydromevalonate 5-phosphate <=> Isopentenyl phosphate. trans-Anhydromevalonate 5-phosphate <=> Isopentenyl phosphate + CO2 (R12895, EC 4.1.1.126). Catalysed by flavin prenyltransferase: LLH06_09135.
5-Oxopentanoate <=> Glutarate. 5-Oxopentanoate + NAD+ + H2O <=> Glutarate + NADH + H+ (R02401, EC 1.2.1.20). Catalysed by succinate-semialdehyde dehydrogenase / glutarate-semialdehyde dehydrogenase: LLH06_11065.
2-Phosphoglycolate <=> Glycolate. 2-Phosphoglycolate + H2O <=> Glycolate + Orthophosphate (R01334, EC 3.1.3.18). Catalysed by phosphoglycolate phosphatase: LLH06_13780.
Uridine <=> alpha-D-Ribose 1-phosphate. Uridine + Orthophosphate <=> Uracil + alpha-D-Ribose 1-phosphate (R01876, EC 2.4.2.3). Catalysed by uridine phosphorylase: LLH06_05260.
4-Amino-5-hydroxymethyl-2-methylpyrimidine diphosphate + 2-(2-Carboxy-4-methylthiazol-5-yl)ethyl phosphate <=> Thiamin monophosphate. 4-Amino-5-hydroxymethyl-2-methylpyrimidine diphosphate + 2-(2-Carboxy-4-methylthiazol-5-yl)ethyl phosphate <=> Thiamin monophosphate + Diphosphate + CO2 (R10712, EC 2.5.1.3). Catalysed by thiamine-phosphate pyrophosphorylase: LLH06_07670.
Thiamin monophosphate <=> Thiamin diphosphate. ATP + Thiamin monophosphate <=> ADP + Thiamin diphosphate (R00617, EC 2.7.4.16). Catalysed by thiamine-monophosphate kinase: thiL (LLH06_01050).
Demethylmenaquinol <=> Menaquinol. Demethylmenaquinol + S-Adenosyl-L-methionine <=> Menaquinol + S-Adenosyl-L-homocysteine (R09736, EC 2.1.1.163). Catalysed by demethylmenaquinone methyltransferase / 2-methoxy-6-polyprenyl-1,4-benzoquinol methylase: ubiE (LLH06_12715).
4-Hydroxybenzoate + all-trans-Polyprenyl diphosphate <=> 4-Hydroxy-3-polyprenylbenzoate. all-trans-Polyprenyl diphosphate + 4-Hydroxybenzoate <=> 4-Hydroxy-3-polyprenylbenzoate + Diphosphate (R05000, EC 2.5.1.39). Catalysed by 4-hydroxybenzoate polyprenyltransferase: ubiA (LLH06_07025).
4-Hydroxy-3-polyprenylbenzoate <=> 2-Polyprenylphenol. 2-Polyprenylphenol + CO2 <=> 4-Hydroxy-3-polyprenylbenzoate (R04985, EC 4.1.1.98). Catalysed by 4-hydroxy-3-polyprenylbenzoate decarboxylase: LLH06_04855; flavin prenyltransferase: LLH06_09135.
2-Methoxy-6-all-trans-polyprenyl-1,4-benzoquinol <=> 5-Methoxy-2-methyl-3-(all-trans-polyprenyl)benzene-1,4-diol. S-Adenosyl-L-methionine + 2-Methoxy-6-all-trans-polyprenyl-1,4-benzoquinol <=> S-Adenosyl-L-homocysteine + 5-Methoxy-2-methyl-3-(all-trans-polyprenyl)benzene-1,4-diol (R09737, EC 2.1.1.201). Catalysed by demethylmenaquinone methyltransferase / 2-methoxy-6-polyprenyl-1,4-benzoquinol methylase: ubiE.
D-Xylulose <=> D-Xylulose 5-phosphate. ATP + D-Xylulose <=> ADP + D-Xylulose 5-phosphate (R01639, EC 2.7.1.17). Catalysed by xylulokinase: LLH06_08985.
Cob(II)yrinate a,c diamide <=> Adenosyl cobyrinate a,c diamide. 2 ATP + 2 Cob(II)yrinate a,c diamide + [Reduced NADPH---hemoprotein reductase] <=> 2 Triphosphate + 2 Adenosyl cobyrinate a,c diamide + [Oxidized NADPH---hemoprotein reductase] (R12184, EC 2.5.1.17). Catalysed by cob(I)alamin adenosyltransferase: LLH06_06295.
(GlcA)2 (GlcNAc)2 (S)2 <=> (GlcA)2 (GlcNAc)1 (S)2. G13038 + H2O <=> G13039 + N-Acetyl-D-glucosamine (R07816, EC 3.2.1.50). Catalysed by alpha-N-acetylglucosaminidase: LLH06_16100.
(GlcA)2 (GlcNAc)1 (S)1 <=> (GlcA)1 (GlcNAc)1 (S)1. G13040 + H2O <=> G09660 + D-Glucuronate (R07818, EC 3.2.1.31). Catalysed by beta-glucuronidase: LLH06_06085, LLH06_07525, LLH06_11910.
Phenylacetic acid <=> Phenylacetyl-CoA. ATP + Phenylacetic acid + CoA <=> AMP + Diphosphate + Phenylacetyl-CoA (R02539, EC 6.2.1.30). Catalysed by phenylacetate-CoA ligase: LLH06_17630.
Phenylacetyl-CoA <=> 2-(1,2-Epoxy-1,2-dihydrophenyl)acetyl-CoA. Phenylacetyl-CoA + Oxygen + NADPH + H+ <=> 2-(1,2-Epoxy-1,2-dihydrophenyl)acetyl-CoA + H2O + NADP+ (R09838, EC 1.14.13.149). Catalysed by ring-1,2-phenylacetyl-CoA epoxidase subunit PaaE: LLH06_00485.
Coproporphyrin III <=> Fe-coproporphyrin III. Fe-coproporphyrin III + 2 H+ <=> Coproporphyrin III + Fe2+ (R11329, EC 4.99.1.9). Catalysed by protoporphyrin/coproporphyrin ferrochelatase: hemH.
L-Leucine <=> 4-Methyl-2-oxopentanoate. L-Leucine + 2-Oxoglutarate <=> 4-Methyl-2-oxopentanoate + L-Glutamate (R01090, EC 2.6.1.42). Catalysed by branched-chain amino acid aminotransferase: LLH06_12355, LLH06_17865.
L-Galactose <=> L-Galactono-1,4-lactone. L-Galactose + NAD+ <=> L-Galactono-1,4-lactone + NADH + H+ (R07675, EC 1.1.1.122). Catalysed by D-threo-aldose 1-dehydrogenase: LLH06_09560.
Oxaloacetate <=> L-Aspartate. L-Aspartate + 2-Oxoglutarate <=> Oxaloacetate + L-Glutamate (R00355, EC 2.6.1.1). Catalysed by aspartate aminotransferase: LLH06_01755, LLH06_06905, LLH06_13985.
Anthraniloyl-CoA <=> 2-Methylquinolin-4-ol. Anthraniloyl-CoA + 2 Malonyl-CoA <=> 2-Methylquinolin-4-ol + 3 CO2 + 3 CoA (R12049, EC 2.3.1.-). Catalysed by acyl carrier protein: LLH06_17530, LLH06_17585, LLH06_20455.
Indoleglycerol phosphate <=> Indole. Indoleglycerol phosphate <=> Indole + D-Glyceraldehyde 3-phosphate (R02340, EC 4.2.1.20). Catalysed by tryptophan synthase alpha chain: trpA; tryptophan synthase beta chain: trpB.
Acetate <=> Acetyl-CoA. ATP + Acetate + CoA <=> AMP + Diphosphate + Acetyl-CoA (R00235, EC 6.2.1.1). Catalysed by acetyl-CoA synthetase: acs (LLH06_02355).
5,10-Methylenetetrahydrofolate <=> 5-Methyltetrahydrofolate. 5-Methyltetrahydrofolate + NAD+ <=> 5,10-Methylenetetrahydrofolate + NADH + H+ (R07168, EC 1.5.1.54). Catalysed by methylenetetrahydrofolate reductase (NADH): metF (LLH06_01325).
2-Oxo-3-hydroxy-4-phosphobutanoate <=> O-Phospho-4-hydroxy-L-threonine. O-Phospho-4-hydroxy-L-threonine + 2-Oxoglutarate <=> 2-Oxo-3-hydroxy-4-phosphobutanoate + L-Glutamate (R05085, EC 2.6.1.52). Catalysed by phosphoserine aminotransferase: serC.
3-Amino-2-oxopropyl phosphate <=> Pyridoxine phosphate. 3-Amino-2-oxopropyl phosphate + 1-Deoxy-D-xylulose 5-phosphate <=> Pyridoxine phosphate + Orthophosphate + 2 H2O (R05838, EC 2.6.99.2). Catalysed by pyridoxine 5-phosphate synthase: LLH06_00720.
Pyridoxine phosphate <=> Pyridoxal phosphate. Pyridoxine phosphate + Oxygen <=> Hydrogen peroxide + Pyridoxal phosphate (R00278, EC 1.4.3.5). Catalysed by pyridoxamine 5'-phosphate oxidase: pdxH (LLH06_12165).
D-Glyceraldehyde 3-phosphate <=> 3-Phospho-D-glycerate. D-Glyceraldehyde 3-phosphate + NADP+ + H2O <=> 3-Phospho-D-glycerate + NADPH + H+ (R01058, EC 1.2.1.9). Catalysed by glyceraldehyde-3-phosphate dehydrogenase (NADP+): LLH06_01665.
Thiamin monophosphate <=> Thiamine. Thiamin monophosphate + H2O <=> Thiamine + Orthophosphate (R02135, EC 3.1.3.100). Catalysed by ribosome biogenesis GTPase / thiamine phosphate phosphatase: rsgA (LLH06_20295).
L-Threonine <=> 2-Oxobutanoate. L-Threonine <=> 2-Oxobutanoate + Ammonia (R00996, EC 4.3.1.19). Catalysed by threonine dehydratase: ilvA (LLH06_05660).
(Gal)1 (GlcNAc)2 (S)1 <=> (Gal)1 (GlcNAc)1 (S)1. G13074 + H2O <=> G01391 + N-Acetyl-D-glucosamine (R07809, EC 3.2.1.52). Catalysed by hexosaminidase: LLH06_03760, LLH06_16390.
(Gal)1 (GlcNAc)2 (S)2 <=> (Gal)1 (GlcNAc)1 (S)1. G13073 + H2O <=> G01391 + N-Acetyl-D-glucosamine 6-sulfate (R07810, EC 3.2.1.52). Catalysed by hexosaminidase: LLH06_03760, LLH06_16390.
L-Cystathionine <=> L-Cysteine. L-Cystathionine + H2O <=> L-Cysteine + Ammonia + 2-Oxobutanoate (R01001, EC 4.4.1.1). Catalysed by cystathionine gamma-lyase: LLH06_14645.
7,8-Dihydroneopterin 3'-triphosphate <=> 6-Pyruvoyltetrahydropterin. 7,8-Dihydroneopterin 3'-triphosphate <=> 6-Pyruvoyltetrahydropterin + Triphosphate (R04286, EC 4.2.3.12). Catalysed by 6-pyruvoyltetrahydropterin/6-carboxytetrahydropterin synthase: LLH06_00750.
L-Serine <=> O-Acetyl-L-serine. L-Serine + Acetyl-CoA <=> O-Acetyl-L-serine + CoA (R00586, EC 2.3.1.30). Catalysed by serine O-acetyltransferase: LLH06_08890, LLH06_14495.
Ammonia <=> L-Glutamine. ATP + L-Glutamate + Ammonia <=> ADP + Orthophosphate + L-Glutamine (R00253, EC 6.3.1.2). Catalysed by glutamine synthetase: LLH06_06805, LLH06_06880, LLH06_17250.
Phosphoenolpyruvate <=> (2R)-O-Phospho-3-sulfolactate. (2R)-O-Phospho-3-sulfolactate <=> Sulfite + Phosphoenolpyruvate (R07476, EC 4.4.1.19). Catalysed by phosphosulfolactate synthase: LLH06_20430.
(2R)-O-Phospho-3-sulfolactate <=> (2R)-3-Sulfolactate. (2R)-O-Phospho-3-sulfolactate + H2O <=> (2R)-3-Sulfolactate + Orthophosphate (R05789, EC 3.1.3.71). Catalysed by 2-phosphosulfolactate phosphatase: LLH06_20275.
N-Acetylornithine <=> L-Ornithine. N-Acetylornithine + H2O <=> Acetate + L-Ornithine (R00669, EC 3.5.1.16). Catalysed by acetylornithine deacetylase: LLH06_14840.
L-Ribulose 5-phosphate <=> D-Xylulose 5-phosphate (R05850, EC 5.1.3.4). Catalysed by L-ribulose-5-phosphate 4-epimerase: LLH06_02385.
4'-Dephosphorylated 1-PEtN-KDO-lipid A <=> H. pylori KDO-lipid A. 4'-Dephosphorylated 1-PEtN-KDO-lipid A + H2O <=> H. pylori KDO-lipid A + (R)-3-(Tetradecanoyloxy)hexadecanoic acid (R12204, EC 3.1.1.-). Catalysed by lipid A 3-O-deacylase: LLH06_06935.
L-Serine <=> Pyruvate. L-Serine <=> Pyruvate + Ammonia (R00220, EC 4.3.1.17, 4.3.1.19). Catalysed by L-serine dehydratase: LLH06_05125; threonine dehydratase: ilvA.
8-Amino-7-(carboxyamino)nonanoate <=> Dethiobiotin. 8-Amino-7-(carboxyamino)nonanoate + ATP <=> Dethiobiotin + ADP + Orthophosphate (R12934, EC 6.3.3.3). Catalysed by dethiobiotin synthetase: bioD.
L-Histidine <=> Hercynine. L-Histidine + 3 S-Adenosyl-L-methionine + H+ <=> Hercynine + 3 S-Adenosyl-L-homocysteine (R01169, EC 2.1.1.44). Catalysed by L-histidine Nalpha-methyltransferase: LLH06_02315.
1D-myo-Inositol 3-phosphate <=> myo-Inositol. 1D-myo-Inositol 3-phosphate + H2O <=> myo-Inositol + Orthophosphate (R01187, EC 3.1.3.25). Catalysed by myo-inositol-1(or 4)-monophosphatase: LLH06_09160.
1-Acyl-sn-glycerol 3-phosphate <=> Phosphatidate. Phosphatidate + CoA <=> 1-Acyl-sn-glycerol 3-phosphate + Acyl-CoA (R02241, EC 2.3.1.51). Catalysed by 1-acyl-sn-glycerol-3-phosphate acyltransferase: LLH06_04630, LLH06_11580.
4-Amino-5-hydroxymethyl-2-methylpyrimidine diphosphate + 4-Methyl-5-(2-phosphooxyethyl)thiazole <=> Thiamin monophosphate. 4-Amino-5-hydroxymethyl-2-methylpyrimidine diphosphate + 4-Methyl-5-(2-phosphooxyethyl)thiazole <=> Diphosphate + Thiamin monophosphate (R03223, EC 2.5.1.3). Catalysed by thiamine-phosphate pyrophosphorylase: LLH06_07670.
alpha-Carotene <=> Zeinoxanthin. alpha-Carotene + 2 Reduced ferredoxin + H+ + Oxygen <=> Zeinoxanthin + 2 Oxidized ferredoxin + H2O (R07530, EC 1.14.15.24). Catalysed by beta-carotene 3-hydroxylase: LLH06_02690.
1,6-Anhydro-N-acetyl-beta-muramate <=> N-Acetylmuramic acid 6-phosphate. ATP + 1,6-Anhydro-N-acetyl-beta-muramate + H2O <=> ADP + N-Acetylmuramic acid 6-phosphate (R12755, EC 2.7.1.170). Catalysed by anhydro-N-acetylmuramic acid kinase: LLH06_00840.
Succinate semialdehyde <=> Succinate. Succinate semialdehyde + NAD+ + H2O <=> Succinate + NADH + H+ (R00713, EC 1.2.1.16). Catalysed by succinate-semialdehyde dehydrogenase / glutarate-semialdehyde dehydrogenase: LLH06_11065.
Succinate semialdehyde <=> Succinate. Succinate semialdehyde + NADP+ + H2O <=> Succinate + NADPH + H+ (R00714, EC 1.2.1.16, 1.2.1.79). Catalysed by succinate-semialdehyde dehydrogenase / glutarate-semialdehyde dehydrogenase: LLH06_11065.
alpha-D-Glucose 6-phosphate <=> D-Glucose 1-phosphate. D-Glucose 1-phosphate <=> alpha-D-Glucose 6-phosphate (R00959, EC 5.4.2.2). Catalysed by phosphoglucomutase: LLH06_01235.
Pectin <=> Pectate. Pectin + n H2O <=> n Methanol + Pectate (R02362, EC 3.1.1.11). Catalysed by pectinesterase: LLH06_18130.
L-Arogenate <=> L-Phenylalanine. L-Arogenate <=> L-Phenylalanine + H2O + CO2 (R00691, EC 4.2.1.51). Catalysed by prephenate dehydratase: LLH06_10010.
L-Glutamate 5-semialdehyde <=> L-Glutamate. L-Glutamate 5-semialdehyde + NADP+ + H2O <=> L-Glutamate + NADPH + H+ (R13148, EC 1.2.1.88). Catalysed by 1-pyrroline-5-carboxylate dehydrogenase: pruA (LLH06_16550).
myo-Inositol <=> D-Glucuronate. myo-Inositol + Oxygen <=> D-Glucuronate + H2O (R01184, EC 1.13.99.1). Catalysed by inositol oxygenase: LLH06_16125.
D-Glucose 1-phosphate <=> D-Glucose 6-phosphate (R08639, EC 5.4.2.2). Catalysed by phosphoglucomutase: LLH06_01235.
Thiosulfate <=> Tetrathionate. 2 Thiosulfate + 2 Ferricytochrome c <=> Tetrathionate + 2 Ferrocytochrome c (R00029, EC 1.8.2.2). Catalysed by thiosulfate dehydrogenase: LLH06_12895.
Hexadecanoic acid <=> Palmitoyl-CoA. ATP + Hexadecanoic acid + CoA <=> AMP + Palmitoyl-CoA + Diphosphate (R01280, EC 6.2.1.3). Catalysed by long-chain-fatty-acid---CoA ligase: LLH06_12320.
Ubiquinone + NADH + H+ => Ubiquinol + NAD+. Ubiquinone + NADH + H+ + 4 H+ <=> Ubiquinol + NAD+ + 4 H+ (R11945, EC 7.1.1.2). Catalysed by NADH-quinone oxidoreductase subunit A: LLH06_12130, LLH06_18355; NADH-quinone oxidoreductase subunit B: nuoB (LLH06_12135), LLH06_18350; NADH-quinone oxidoreductase subunit C: LLH06_12170, LLH06_18345; NADH-quinone oxidoreductase subunit D: LLH06_12175, LLH06_18340; NADH-quinone oxidoreductase subunit E: LLH06_18335; NADH-quinone oxidoreductase subunit F: nuoF (LLH06_18330); NADH-quinone oxidoreductase subunit G: LLH06_18315; NADH-quinone oxidoreductase subunit H: nuoH (LLH06_07210), nuoH (LLH06_18310); NADH-quinone oxidoreductase subunit I: LLH06_07215, LLH06_18305; NADH-quinone oxidoreductase subunit J: LLH06_18300; NADH-quinone oxidoreductase subunit K: nuoK (LLH06_07225), nuoK (LLH06_18295); NADH-quinone oxidoreductase subunit L: LLH06_07235, nuoL (LLH06_18290); NADH-quinone oxidoreductase subunit M: LLH06_07240, LLH06_18285; NADH-quinone oxidoreductase subunit N: LLH06_07245, LLH06_18280.
D-Ribose 5-phosphate <=> 5-Phospho-alpha-D-ribose 1-diphosphate. ATP + D-Ribose 5-phosphate <=> AMP + 5-Phospho-alpha-D-ribose 1-diphosphate (R01049, EC 2.7.6.1). Catalysed by ribose-phosphate pyrophosphokinase: prs (LLH06_04225), LLH06_04595.
2-Oxoadipate <=> Glutaryl-CoA. 2-Oxoadipate + CoA + NAD+ <=> Glutaryl-CoA + CO2 + NADH + H+ (R01933, EC 1.2.1.-). Catalysed by dihydrolipoyl dehydrogenase: lpdA; 2-oxoglutarate dehydrogenase E2 component (dihydrolipoamide succinyltransferase): odhB, LLH06_13555.
Malonyl-[acyl-carrier protein] + Hexadecanoyl-[acp] <=> 3-Oxostearoyl-[acp]. Hexadecanoyl-[acp] + Malonyl-[acyl-carrier protein] <=> 3-Oxostearoyl-[acp] + Acyl-carrier protein + CO2 (R07762, EC 2.3.1.179, 2.3.1.41). Catalysed by 3-oxoacyl-[acyl-carrier-protein] synthase I: LLH06_17535, LLH06_17600, LLH06_17610; 3-oxoacyl-[acyl-carrier-protein] synthase II: fabF.
3-Oxostearoyl-[acp] <=> (3R)-3-Hydroxyoctadecanoyl-[acyl-carrier protein]. 3-Oxostearoyl-[acp] + NADPH + H+ <=> (3R)-3-Hydroxyoctadecanoyl-[acyl-carrier protein] + NADP+ (R07763, EC 1.1.1.100). Catalysed by 3-oxoacyl-[acyl-carrier protein] reductase: LLH06_13550, fabG, LLH06_16160, LLH06_19170.
(3R)-3-Hydroxyoctadecanoyl-[acyl-carrier protein] <=> (2E)-Octadecenoyl-[acp]. (3R)-3-Hydroxyoctadecanoyl-[acyl-carrier protein] <=> (2E)-Octadecenoyl-[acp] + H2O (R07764, EC 2.3.1.-, 4.2.1.-). Catalysed by 3-hydroxyacyl-[acyl-carrier-protein] dehydratase: LLH06_17540, LLH06_17590.
(2E)-Octadecenoyl-[acp] <=> Octadecanoyl-[acyl-carrier protein]. (2E)-Octadecenoyl-[acp] + NADH + H+ <=> Octadecanoyl-[acyl-carrier protein] + NAD+ (R07765, EC 1.3.1.9). Catalysed by enoyl-[acyl-carrier protein] reductase I: LLH06_19555.
Retinol <=> Retinal. Retinol + NAD+ <=> Retinal + NADH + H+ (R02124, EC 1.1.1.1). Catalysed by S-(hydroxymethyl)glutathione dehydrogenase / alcohol dehydrogenase: LLH06_07330.
Links beta-Carotene and Zeaxanthin. beta-Carotene + 4 Reduced ferredoxin + 2 H+ + 2 Oxygen <=> Zeaxanthin + 4 Oxidized ferredoxin + 2 H2O (R09747, EC 1.14.15.24). Catalysed by beta-carotene 3-hydroxylase: LLH06_02690.
Zeaxanthin <=> Adonixanthin. Zeaxanthin + 2 Reduced acceptor + 2 Oxygen <=> Adonixanthin + 2 Acceptor + 3 H2O (R07571, EC 1.14.99.64). Catalysed by beta-carotene/zeaxanthin 4-ketolase: LLH06_01495.
Adonixanthin <=> Astaxanthin. Adonixanthin + 2 Reduced acceptor + 2 Oxygen <=> Astaxanthin + 2 Acceptor + 3 H2O (R07573, EC 1.14.99.64). Catalysed by beta-carotene/zeaxanthin 4-ketolase: LLH06_01495.
Hexadecanoyl-[acp] <=> Hexadecenoyl-[acyl-carrier protein]. Hexadecanoyl-[acp] + 2 Reduced ferredoxin + Oxygen + 2 H+ <=> Hexadecenoyl-[acyl-carrier protein] + 2 Oxidized ferredoxin + 2 H2O (R08161, EC 1.14.19.2). Catalysed by acyl-[acyl-carrier protein] desaturase: LLH06_19450.
Propanoyl-CoA <=> Propanoyl phosphate. Propanoyl-CoA + Orthophosphate <=> Propanoyl phosphate + CoA (R00921, EC 2.3.1.8). Catalysed by phosphate acetyltransferase: pta.
2,5-Dichloro-4-oxohex-2-enedioate <=> 2,5-Dichloro-carboxymethylenebut-2-en-4-olide. 2,5-Dichloro-carboxymethylenebut-2-en-4-olide + H2O <=> 2,5-Dichloro-4-oxohex-2-enedioate (R06835, EC 3.1.1.45). Catalysed by carboxymethylenebutenolidase: LLH06_03885.
L-Glutamate <=> L-Glutamine. L-Glutamine + H2O <=> L-Glutamate + Ammonia (R00256, EC 3.5.1.2, 6.3.5.5). Catalysed by carbamoyl-phosphate synthase large subunit: carB; carbamoyl-phosphate synthase small subunit: carA; phosphoribosylformylglycinamidine synthase subunit PurQ / glutaminase: purQ.
2-Oxoglutaramate <=> 2-Oxoglutarate. 2-Oxoglutaramate + H2O <=> 2-Oxoglutarate + Ammonia (R00269, EC 3.5.1.3). Catalysed by omega-amidase: LLH06_09605.
L-Glutamate <=> D-Glutamate (R00260, EC 5.1.1.3). Catalysed by glutamate racemase: murI (LLH06_07205).
2-Oxoglutarate <=> L-Glutamate. 2 L-Glutamate + NADP+ <=> L-Glutamine + 2-Oxoglutarate + NADPH + H+ (R00114, EC 1.4.1.13). Catalysed by glutamate synthase (NADPH) large chain: gltB; glutamate synthase (NADPH) small chain: LLH06_11310.
L-Glutamate <=> (S)-1-Pyrroline-5-carboxylate. (S)-1-Pyrroline-5-carboxylate + NAD+ + 2 H2O <=> L-Glutamate + NADH + H+ (R00707, EC 1.2.1.88). Catalysed by 1-pyrroline-5-carboxylate dehydrogenase: pruA.
2-Oxoglutarate <=> L-Glutamate. L-Glutamate + NAD+ + H2O <=> 2-Oxoglutarate + Ammonia + NADH + H+ (R00243, EC 1.4.1.3). Catalysed by glutamate dehydrogenase (NAD(P)+): LLH06_13900.
(4R)-4-Hydroxy-2-oxoglutarate <=> L-erythro-4-Hydroxyglutamate. L-erythro-4-Hydroxyglutamate + 2-Oxoglutarate <=> (4R)-4-Hydroxy-2-oxoglutarate + L-Glutamate (R05052, EC 2.6.1.1). Catalysed by aspartate aminotransferase: LLH06_01755, LLH06_06905, LLH06_13985.
L-erythro-4-Hydroxyglutamate <=> L-1-Pyrroline-3-hydroxy-5-carboxylate. L-1-Pyrroline-3-hydroxy-5-carboxylate + NAD+ + 2 H2O <=> L-erythro-4-Hydroxyglutamate + NADH + H+ (R04444, EC 1.2.1.88). Catalysed by 1-pyrroline-5-carboxylate dehydrogenase: pruA.
L-erythro-4-Hydroxyglutamate <=> L-1-Pyrroline-3-hydroxy-5-carboxylate. L-1-Pyrroline-3-hydroxy-5-carboxylate + NADP+ + 2 H2O <=> L-erythro-4-Hydroxyglutamate + NADPH + H+ (R04445, EC 1.2.1.88). Catalysed by 1-pyrroline-5-carboxylate dehydrogenase: pruA.
L-erythro-4-Hydroxyglutamate <=> L-4-Hydroxyglutamate semialdehyde. L-erythro-4-Hydroxyglutamate + NADH + H+ <=> L-4-Hydroxyglutamate semialdehyde + NAD+ + H2O (R05051, EC 1.2.1.88). Catalysed by 1-pyrroline-5-carboxylate dehydrogenase: pruA.
Glycine <=> L-2-Amino-3-oxobutanoic acid. Acetyl-CoA + Glycine <=> CoA + L-2-Amino-3-oxobutanoic acid (R00371, EC 2.3.1.29). Catalysed by glycine C-acetyltransferase: kbl (LLH06_01610), LLH06_04770.
Glycine <=> L-Threonine. L-Threonine <=> Glycine + Acetaldehyde (R00751, EC 4.1.2.48). Catalysed by threonine aldolase: LLH06_12110.
Acetate <=> Acetyl adenylate. ATP + Acetate <=> Diphosphate + Acetyl adenylate (R00316, EC 6.2.1.1). Catalysed by acetyl-CoA synthetase: acs.
Acetyl adenylate <=> Acetyl-CoA. Acetyl adenylate + CoA <=> AMP + Acetyl-CoA (R00236, EC 6.2.1.1). Catalysed by acetyl-CoA synthetase: acs.
alpha-D-Ribose 1,2-cyclic phosphate 5-phosphate <=> D-Ribose 1,5-bisphosphate. alpha-D-Ribose 1,2-cyclic phosphate 5-phosphate + H2O <=> D-Ribose 1,5-bisphosphate (R10205, EC 3.1.4.55). Catalysed by phosphoribosyl 1,2-cyclic phosphate phosphodiesterase: LLH06_06355.
Acetyl phosphate <=> Acetate. Acetyl phosphate + H2O <=> Acetate + Orthophosphate (R00317, EC 3.6.1.7). Catalysed by acylphosphatase: LLH06_18485.
Pyruvate <=> Acetyl-CoA. Pyruvate + CoA + NAD+ <=> Acetyl-CoA + CO2 + NADH + H+ (R00209, EC 1.2.1.104). Catalysed by pyruvate dehydrogenase E1 component subunit alpha: pdhA (LLH06_19860); pyruvate dehydrogenase E1 component subunit beta: LLH06_02005; dihydrolipoyl dehydrogenase: lpdA; pyruvate dehydrogenase E2 component (dihydrolipoyllysine-residue acetyltransferase): LLH06_19855.
Pyruvate <=> (R)-Lactate. (R)-Lactate + NAD+ <=> Pyruvate + NADH + H+ (R00704, EC 1.1.1.28). Catalysed by D-lactate dehydrogenase: LLH06_01230.
Pyruvate <=> L-Cysteine. L-Cysteine + H2O <=> Hydrogen sulfide + Pyruvate + Ammonia (R00782, EC 4.4.1.1). Catalysed by cystathionine gamma-lyase: LLH06_14645.
L-Cystine <=> Thiocysteine. L-Cystine + H2O <=> Pyruvate + Ammonia + Thiocysteine (R02408, EC 4.4.1.1). Catalysed by cystathionine gamma-lyase: LLH06_14645.
L-Cysteate <=> 3-Sulfopyruvate. L-Cysteate + 2-Oxoglutarate <=> 3-Sulfopyruvate + L-Glutamate (R02433, EC 2.6.1.1). Catalysed by aspartate aminotransferase: LLH06_01755, LLH06_06905, LLH06_13985.
D-Alanine <=> D-Alanyl-D-alanine. ATP + 2 D-Alanine <=> ADP + Orthophosphate + D-Alanyl-D-alanine (R01150, EC 6.3.2.4). Catalysed by D-alanine-D-alanine ligase: LLH06_12330.
Pyruvate <=> Mercaptopyruvate. Mercaptopyruvate + Thioredoxin <=> Hydrogen sulfide + Pyruvate + Thioredoxin disulfide (R03105, EC 2.8.1.2). Catalysed by thiosulfate/3-mercaptopyruvate sulfurtransferase: LLH06_03940.
